SRR9222406.asm1 (Gibbons-Lab/2021_microbiome_course_data): Phenylalanine, tyrosine and tryptophan biosynthesis
Organism: an organism or community that the file does not name
3 reactions and 6 genes.
The model file names no subsystems; reactions are grouped by the subsystem or pathway that their identifiers have in BiGG, VMH, KEGG or MetaCyc, so a group may be only a fragment of its pathway.

1. Anthranilate synthase 2 (ANS2), EC 4.1.3.27
   Chorismate + Ammonium → Anthranilate + H2O + H+ + Pyruvate  (cytosol)
   Genes: k141_101_70 or k141_190_28 or k141_190_29 or (k141_101_70 and k141_190_29) or (k141_101_70 and k141_101_71 and k141_190_29)
   KEGG R00985; MetaNetX MNXR95844

2. L-Arogenate hydro-lyase (AROH), EC 4.2.1.51, 4.2.1.91
   L-Arogenate → CO2 + H2O + L-Phenylalanine  (cytosol)
   Genes: k141_496_21
   Rhea 12536, 12537; KEGG R00691; MetaNetX MNXR95958

3. Quinate dehydrogenase  NADP (QUIDHy)
   NADP+ + Quinate ⇌ 3-Dehydroquinate + H+ + NADPH  (cytosol)
   Genes: k141_852_62

Genes: k141_101_70, k141_190_28, k141_190_29, k141_101_71, k141_496_21, k141_852_62